One subsystem of blankName (saracardoso/Metabolic_Models), a genome-scale metabolic model of Homo sapiens: 12 reactions and 9 genes.

1. MAR07128, EC 2.7.7.4
   ATP + H+ + selenate -> adenylylselenate + PPi  (cytosol)
   Genes: PAPSS1 or PAPSS2

2. MAR07129, EC 2.7.1.25
   adenylylselenate + ATP -> 3-phosphoadenylylselenate + ADP + H+  (cytosol)
   Genes: PAPSS1 or PAPSS2

3. MAR07130
   3-phosphoadenylylselenate + NADPH -> H+ + NADP+ + PAP + selenite  (cytosol)

4. MAR07131, EC 1.8.1.9
   4 H+ + 3 NADPH + selenite <-> 3 H2O + 3 NADP+ + selenide  (cytosol)
   Genes: TXNRD2 or TXNRD3 or TXNRD1

5. MAR07133, EC 4.4.1.16
   alanine + H+ + pyridoxal-phosphate + selenide <-> pyridoxine-phosphate + selenocysteine  (cytosol)
   Genes: SCLY

6. MAR07140, EC 2.1.1.9
   H+ + SAH + se-methyl-L-selenocysteine <-> SAM + selenocysteine  (cytosol)

7. MAR07137, EC 4.4.1.1
   H2O + selenomethionine <-> 2-oxobutyrate + H+ + methaneselenol + NH3  (cytosol)
   Genes: CTH

8. MAR07141, EC 4.4.1.16
   H2O + se-methyl-L-selenocysteine -> H+ + methaneselenol + NH3 + pyruvate  (cytosol)
   Genes: SCLY

9. MAR07647, EC 1.4.3.3
   D-alanine + H2O + O2 -> H+ + H2O2 + NH3 + pyruvate  (peroxisome)
   Genes: DAO

10. MAR08689, EC 1.4.3.3
   D-arginine + H2O + O2 -> 5-guanidino-2-oxopentanoate + H+ + H2O2 + NH3  (peroxisome)
   Genes: DAO

11. MAR08690, EC 1.4.3.3
   D-ornithine + H2O + O2 -> 5-amino-2-oxopentanoic acid + H+ + H2O2 + NH3  (peroxisome)
   Genes: DAO

12. MAR13083
   H+ + hypotaurine + NADH + O2 -> H2O + NAD+ + taurine  (cytosol)
   Genes: FMO1
   Evidence: PMID 32156684

Genes: PAPSS1, PAPSS2, TXNRD2, TXNRD3, TXNRD1, SCLY, CTH, DAO, FMO1

Subsystem: Metabolism of other amino acids